glycogen biosynthesis III (from alpha-maltose 1-phosphate) in an organism or community that the file does not name
Subsystem of GCA_900447045.1 (dienerlab/2026_strain_course), a genome-scale metabolic model of an organism or community that the file does not name. It holds 7 reactions and 3 genes.

1. alpha-D-Glucose 1-phosphate 1,6-phosphomutase, EC 5.4.2.2
   Glucose-1-phosphate <=> D-glucose-6-phosphate  (cytosol)
   Genes: UAWH01000014_1_1266

2. D-Ribose 1,5-phosphomutase, EC 5.4.2.2
   Ribose 1-phosphate <=> ribose-5-phosphate  (cytosol)
   Genes: UAWH01000014_1_1266 or UAWH01000018_1_122

3. alpha-D-Hexose 1-phosphate 1,6-phosphomutase, EC 5.4.2.2
   alpha-D-Hexose 1-phosphate <=> alpha-D-Hexose 6-phosphate  (cytosol)
   Genes: UAWH01000014_1_1266

4. 1,4-alpha-glucan branching enzyme (glycogen -> bglycogen), EC 2.4.1.18
   branching glycogen => Glycogen  (cytosol)
   Genes: UAWH01000019_1_5

5. 1,4-alpha-glucan branching enzyme, EC 2.4.1.18
   Amylose <=> Glycogen  (cytosol)
   Genes: UAWH01000019_1_5

6. alpha-D-glucose 1,6-phosphomutase, EC 5.4.2.2
   Glucose-1-phosphate <=> beta-D-Glucose 6-phosphate  (cytosol)
   Genes: UAWH01000014_1_1266

7. D-Ribose 1,5-phosphomutase, EC 5.4.2.2
   Ribose 1-phosphate <=> alpha-D-Ribose 5-phosphate  (cytosol)
   Genes: UAWH01000014_1_1266 or UAWH01000018_1_122